One subsystem of agita_genomic (mishakula-group/Dechloromonas_agitata_GSM), a genome-scale metabolic model of an organism or community that the file does not name: 3 reactions and 3 genes.
The model file names no subsystems; reactions are grouped by the subsystem or pathway that their identifiers have in BiGG, VMH, KEGG or MetaCyc, so a group may be only a fragment of its pathway.

1. Chloroacetaldehyde:NAD+ oxidoreductase, EC 1.2.1.3, 1.1.1.70
   2-Chloroethanal0 [agitata_c] + H2O0 [agitata_c] + NAD0 [agitata_c] + 0.01 agitata_rxn03598_agitata_c0_agitata_c upper bound [fraction_reaction] ⇌ Chloroacetic acid0 [agitata_c] + 2 H+0 [agitata_c] + NADH0 [agitata_c] + 0.01 agitata_rxn03598_agitata_c0_agitata_c lower bound [fraction_reaction]
   Genes: agitata_NZ_KI912532_1_1338042_1336603 or agitata_NZ_KI912532_1_1972421_1970919

2. trans-3-Chloro-2-propene-1-ol:NAD+ oxidoreductase, EC 1.1.1.1
   trans-3-Chloro-2-propene-1-ol0 [agitata_c] + NAD0 [agitata_c] + 0.01 agitata_rxn14054_agitata_c0_agitata_c upper bound [fraction_reaction] ⇌ 3-Chloroallyl aldehyde0 [agitata_c] + H+0 [agitata_c] + NADH0 [agitata_c] + 0.01 agitata_rxn14054_agitata_c0_agitata_c lower bound [fraction_reaction]
   Genes: agitata_NZ_KI912532_1_1578478_1579611

3. cis-3-chloro-2-propene-1-ol:NAD+ oxidoreductase, EC 1.1.1.1
   cis-3-Chloro-2-propene-1-ol0 [agitata_c] + NAD0 [agitata_c] + 0.01 agitata_rxn14089_agitata_c0_agitata_c upper bound [fraction_reaction] ⇌ cis-3-Chloroallyl aldehyde0 [agitata_c] + H+0 [agitata_c] + NADH0 [agitata_c] + 0.01 agitata_rxn14089_agitata_c0_agitata_c lower bound [fraction_reaction]
   Genes: agitata_NZ_KI912532_1_1578478_1579611

Genes: agitata_NZ_KI912532_1_1338042_1336603, agitata_NZ_KI912532_1_1972421_1970919, agitata_NZ_KI912532_1_1578478_1579611

Subsystem: Chloroalkane and chloroalkene degradation